One subsystem of Path2Models BMID000000142594, a genome-scale metabolic model of Pseudomonas aeruginosa B136-33: 15 reactions and 19 genes.
The model assigns no subsystems; reactions are grouped by the KEGG pathway of their KEGG reaction, so a group may be only a fragment of its pathway. Arrows are two-way because the pipeline did not curate directions.

1. 4-imidazolone-5-propanoate amidohydrolase, EC 3.5.2.7
   H(+) + H2O + 4-Imidazolone-5-propanoate ⇌ H(+) + N-formimidoyl-L-glutamate(1-)  (intracellular)
   Genes: G655_26810
   KEGG R02288

2. N-Formimino-L-glutamate formiminohydrolase, EC 3.5.3.8
   H2O + N-formimidoyl-L-glutamate(1-) ⇌ formamide + L-glutamate  (intracellular)
   Genes: G655_08970 or G655_26805
   KEGG R02285

3. 5-Amino-2-oxopentanoate:2-oxoglutarate aminotransferase, EC 2.6.1.9
   3-(imidazol-4-yl)-2-oxopropyl phosphate(2-) + L-glutamate ⇌ L-histidinol phosphate(1-) + 2-oxoglutarate  (intracellular)
   Genes: G655_09020 or G655_12365 or G655_22865
   KEGG R03243

4. R04558, EC 2.4.2.-, 4.1.3.-
   H(+) + D-erythro-1-(imidazol-4-yl)glycerol 3-phosphate(2-) + 5-amino-1-(5-phospho-D-ribosyl)imidazole-4-carboxamide(2-) + L-glutamate ⇌ 5-[(5-phospho-1-deoxy-D-ribulos-1-ylimino)methylamino]-1-(5-phospho-D-ribosyl)imidazole-4-carboxamide + L-glutamine zwitterion  (intracellular)
   Genes: G655_27050 or G655_27065
   KEGG R04558

5. N-(5'-Phospho-D-ribosylformimino)-5-amino-1- (5''-phospho-D-ribosyl)-4-imidazolecarboxamide ketol-isomerase, EC 5.3.1.16
   1-(5-phospho-D-ribosyl)-5-[(5-phospho-D-ribosylamino)methylideneamino]imidazole-4-carboxamide(4-) ⇌ 5-[(5-phospho-1-deoxy-D-ribulos-1-ylimino)methylamino]-1-(5-phospho-D-ribosyl)imidazole-4-carboxamide  (intracellular)
   Genes: G655_27055
   KEGG R04640

6. 5-Formiminotetrahydrofolate:L-glutamate N-formiminotransferase, EC 2.1.2.5, 4.3.1.4
   L-glutamate + 5-formimidoyltetrahydrofolate(2-) ⇌ N-formimidoyl-L-glutamate(1-) + (6S)-5,6,7,8-tetrahydrofolate  (intracellular)
   Genes: G655_08970 or G655_26805
   KEGG R02287

7. 4,5-Dihydro-4-oxo-5-imidazolepropanoate hydro-lyase, EC 4.2.1.49
   H(+) + 4-Imidazolone-5-propanoate ⇌ H(+) + H2O + trans-urocanate  (intracellular)
   Genes: G655_26850
   KEGG R02914

8. L-histidine ammonia-lyase (urocanate-forming), EC 4.3.1.3
   NH4(+) + trans-urocanate ⇌ L-histidine zwitterion  (intracellular)
   Genes: G655_26815 or G655_26840
   KEGG R01168

9. L-histidinal:NAD+ oxidoreductase, EC 1.1.1.23
   H2O + L-histidinal + NAD(+) ⇌ 2 H(+) + NADH(2-) + L-histidine zwitterion  (intracellular)
   Genes: G655_22870
   KEGG R01163

10. L-Histidinol:NAD+ oxidoreductase, EC 1.1.1.23
   H(+) + NADH(2-) + L-histidinal ⇌ L-histidinol(1+) + NAD(+)  (intracellular)
   Genes: G655_22870
   KEGG R03012

11. N-Methylhistamine:oxygen oxidoreductase (deaminating) (copper-containing), EC 1.4.3.4
   H2O + N(tele)-methylhistaminium + dioxygen ⇌ NH4(+) + hydrogen peroxide + 1-methylimidazole-4-acetaldehyde  (intracellular)
   Genes: G655_02145
   KEGG R04674

12. 1-(5-phospho-D-ribosyl)-ATP:diphosphate phospho-alpha-D-ribosyl-transferase, EC 2.4.2.17
   ATP + 5-phosphoribosyl diphosphate ⇌ diphosphate(3-) + 1-(5-phospho-D-ribosyl)-ATP  (intracellular)
   Genes: G655_22875 or G655_26040
   KEGG R01071

13. Phosphoribosyl-ATP pyrophosphohydrolase, EC 3.6.1.31
   H(+) + diphosphate(3-) + 1-(5-phosphoribosyl)-5'-AMP ⇌ 1-(5-phospho-D-ribosyl)-ATP + H2O  (intracellular)
   Genes: G655_26685
   KEGG R04035

14. D-erythro-1-(Imidazol-4-yl)glycerol 3-phosphate hydro-lyase, EC 4.2.1.19
   3-(imidazol-4-yl)-2-oxopropyl phosphate(2-) + H2O ⇌ D-erythro-1-(imidazol-4-yl)glycerol 3-phosphate(2-)  (intracellular)
   Genes: G655_27070
   KEGG R03457

15. 1-(5-phospho-D-ribosyl)-AMP 1,6-hydrolase, EC 3.5.4.19
   1-(5-phospho-D-ribosyl)-5-[(5-phospho-D-ribosylamino)methylideneamino]imidazole-4-carboxamide(4-) ⇌ 1-(5-phosphoribosyl)-5'-AMP + H2O  (intracellular)
   Genes: G655_26680
   KEGG R04037

Subsystem: Histidine metabolism